Kluyvera_ascorbata_ATCC_33433 (opencobra/cobratoolbox): Benzoate degradation
Organism: Kluyvera ascorbata ATCC 33433
7 reactions and 10 genes.

reaction | equation | compartment | EC | gene rule | PMID
2-Oxo-2,5-dihydrofuran-5-acetate delta3-delat2-isomerase | Muconolactone <-> 5-Oxo-4,5-dihydrofuran-2-acetate | cytosol | - | g.241367.CDS.1139 | -
3-oxoadipate enol-lactone hydrolase | H2O + 5-Oxo-4,5-dihydrofuran-2-acetate -> H+ + 3-Oxoadipate | cytosol | 3.1.1.24 | g.241367.CDS.4349 | -
protocatechuate 3,4-dioxygenase | O2 + Protocatechuate <-> 2 H+ + 3-Carboxy-cis,cis-muconate | cytosol | - | g.241367.CDS.1595 or g.241367.CDS.1158 | -
2-Carboxy-2,5-dihydro-5-oxofuran-2-acetate lyase (decyclizing) | 2-Carboxy-2,5-dihydro-5-oxofuran-2-acetate <-> H+ + 3-Carboxy-cis,cis-muconate | cytosol | - | g.241367.CDS.4254 | -
catechol 1,2-dioxygenase; | O2 + Catechol -> H+ + cis,cis-Muconate | cytosol | 1.13.11.1 | g.241367.CDS.1030 or g.241367.CDS.1030 | -
muconate cycloisomerase | H+ + cis,cis-Muconate <-> mucolactone | cytosol | 5.5.1.1 | g.241367.CDS.1311 | -
4-carboxymuconolactone decarboxylase | H+ + 2-Carboxy-2,5-dihydro-5-oxofuran-2-acetate -> 5-Oxo-4,5-dihydrofuran-2-acetate + CO2 | cytosol | 4.1.1.44 | g.241367.CDS.3923 or g.241367.CDS.4339 or g.241367.CDS.220 | -

Genes: g.241367.CDS.1139, g.241367.CDS.1595, g.241367.CDS.1158, g.241367.CDS.1030, g.241367.CDS.3923, g.241367.CDS.4339, g.241367.CDS.220, g.241367.CDS.1311, g.241367.CDS.4349, g.241367.CDS.4254